blankName (QuantitativeBiology/ai-hackathon-humangem): Androgen metabolism
Organism: Homo sapiens
36 reactions and 23 genes.

1. MAR01945, EC 1.14.99.9
   H+ + NADPH + O2 + pregnenolone => 17alpha-hydroxypregnenolone + H2O + NADP+  (endoplasmic reticulum)
   Genes: CYP17A1

2. MAR01960, EC 1.14.99.-
   17alpha-hydroxypregnenolone + NADPH + O2 <=> acetate + dehydroepiandrosterone + H2O + NADP+  (endoplasmic reticulum)
   Genes: CYP17A1 or BCO2
   Evidence: PMID 7578007, 10049998, 7578007, 10049998

3. dehydroepiandrosterone:NAD+ oxidoreductase (MAR01968), EC 1.1.1.145
   dehydroepiandrosterone + NAD+ => 5-androstene-3,17-dione + H+ + NADH  (endoplasmic reticulum)
   Genes: HSD3B1 or HSD3B2

4. MAR01971, EC 5.3.3.1
   5-androstene-3,17-dione + H+ + NAD+ => 4-androstene-3,17-dione + NADH  (endoplasmic reticulum)
   Genes: HSD3B1 or HSD3B2
   Evidence: PMID 2243100, 9536209

5. testosterone:NADP+ 17-oxidoreductase (MAR01974), EC 1.1.1.62, 1.1.1.64
   4-androstene-3,17-dione + H+ + NADPH => NADP+ + testosterone  (endoplasmic reticulum)
   Genes: HSD17B6 or HSD17B2 or HSD17B1 or HSD17B3 or HSD17B7 or HSD17B12 or AKR1C3 or HSD17B11 or HSD17B8
   Evidence: PMID 10049998

6. dihydrotestosterone:NADP+ delta4-oxidoreductase (MAR01977), EC 1.3.1.22
   H+ + NADPH + testosterone => 5-alpha-dihydrotestosterone + NADP+  (endoplasmic reticulum)
   Genes: SRD5A3 or SRD5A1 or SRD5A2
   Evidence: PMID 2339109, 1944596, 9208814, 17986282, 9536209

7. MAR02024, EC 1.1.1.145
   5-alpha-dihydrotestosterone + NADH <=> androstenediol + H+ + NAD+  (endoplasmic reticulum)
   Genes: HSD3B1 or HSD3B2
   Evidence: PMID 11134149, 10487690

8. Steryl-Sulfatase (MAR03601), EC 3.1.6.2
   5-alpha-dihydrotestosterone + H+ + sulfate <=> H2O + 5alpha-dihydrotestosterone-sulfate  (endoplasmic reticulum)
   Genes: STS
   Evidence: PMID 11886493

9. 5alpha-androstane-3,17-dione:NADP+ delta4-oxidoreductase (MAR02015), EC 1.3.1.22
   4-androstene-3,17-dione + H+ + NADPH <=> 5alpha-androstane-3,17-dione + NADP+  (endoplasmic reticulum)
   Genes: SRD5A3 or SRD5A1 or SRD5A2

10. Androsterone:NAD+ oxidoreductase (MAR02017), EC 1.1.1.209, 1.1.1.213, 1.1.1.50
   5alpha-androstane-3,17-dione + H+ + NADH => androsterone + NAD+  (endoplasmic reticulum)
   Genes: AKR1C2 or AKR1C1 or AKR1C3 or AKR1C4

11. Steryl-Sulfatase (MAR03603), EC 3.1.6.2
   androsterone + H+ + sulfate <=> H2O + androsterone sulfate  (endoplasmic reticulum)
   Genes: STS
   Evidence: PMID 2969800

12. Androsterone:NADP+ oxidoreductase (MAR02019), EC 1.1.1.209, 1.1.1.213, 1.1.1.50
   5alpha-androstane-3,17-dione + H+ + NADPH => androsterone + NADP+  (endoplasmic reticulum)
   Genes: AKR1C2 or AKR1C1 or AKR1C3 or AKR1C4

13. MAR02020, EC 3.1.6.2
   androsterone sulfate + H2O <=> androsterone + H+ + sulfate  (cytosol)
   Genes: STS
   Evidence: PMID 2969800

14. MAR02025, EC 3.1.6.2
   5-alpha-dihydrotestosterone + H+ + sulfate <=> 5alpha-dihydrotestosterone-sulfate + H2O  (cytosol)
   Genes: STS
   Evidence: PMID 11886493

15. 3Beta-Hydroxy-Delta5-Steroid Dehydrogenase (MAR03400), EC 1.1.1.145
   H+ + NAD+ + androstenediol <=> NADH + 5-alpha-dihydrotestosterone  (mitochondria)
   Genes: HSD3B1 or HSD3B2
   Evidence: PMID 10487690, 11134149

16. Steryl-Sulfatase (MAR03600), EC 3.1.6.2
   H+ + sulfate + 5-alpha-dihydrotestosterone <=> H2O + 5alpha-dihydrotestosterone-sulfate  (lysosome)
   Genes: STS
   Evidence: PMID 11886493

17. Steryl-Sulfatase (MAR03602), EC 3.1.6.2
   H+ + sulfate + androsterone <=> H2O + androsterone sulfate  (lysosome)
   Genes: STS
   Evidence: PMID 2969800

18. MAR01944, EC 1.14.99.9
   H+ + NADPH + O2 + pregnenolone => 17alpha-hydroxypregnenolone + H2O + NADP+  (cytosol)
   Genes: CYP17A1
   Evidence: PMID 10406467

19. MAR01958, EC 4.1.2.30
   17alpha-hydroxypregnenolone + 2 H+ + 2 NADPH + O2 => acetaldehyde + dehydroepiandrosterone + 2 H2O + 2 NADP+  (cytosol)
   Genes: CYP17A1
   Evidence: PMID 10406467, 9536209

20. dehydroepiandrosterone:NAD+ oxidoreductase (MAR01967), EC 1.1.1.145
   dehydroepiandrosterone + NAD+ => 5-androstene-3,17-dione + H+ + NADH  (cytosol)
   Genes: HSD3B1 or HSD3B2

21. MAR01970, EC 5.3.3.1
   5-androstene-3,17-dione + H+ + NAD+ => 4-androstene-3,17-dione + NADH  (cytosol)
   Genes: HSD3B1 or HSD3B2
   Evidence: PMID 2243100, 9536209

22. testosterone:NADP+ 17-oxidoreductase (MAR01973), EC 1.1.1.62, 1.1.1.64
   4-androstene-3,17-dione + H+ + NADPH => NADP+ + testosterone  (cytosol)
   Genes: HSD17B6 or HSD17B2 or HSD17B1 or HSD17B3 or HSD17B7 or HSD17B12 or AKR1C3 or HSD17B11 or HSD17B8
   Evidence: PMID 2197970, 8547185, 8075637, 9536209, 10049998

23. dihydrotestosterone:NADP+ delta4-oxidoreductase (MAR01976), EC 1.3.1.22
   H+ + NADPH + testosterone => 5-alpha-dihydrotestosterone + NADP+  (cytosol)
   Genes: SRD5A3 or SRD5A1 or SRD5A2
   Evidence: PMID 2339109, 1944596, 9208814, 17986282, 9536209

24. 3beta-Hydroxysteroid:NADP+ oxidoreductase (MAR01978), EC 1.1.1.50
   5-alpha-dihydrotestosterone + H+ + NADPH <=> 5alpha-androstane-3alpha,17beta-diol + NADP+  (cytosol)
   Genes: AKR1C4
   Evidence: PMID 11134149, 10487690

25. MAR02022, EC 1.1.1.145
   5-alpha-dihydrotestosterone + NADH <=> androstenediol + H+ + NAD+  (cytosol)
   Genes: HSD3B1 or HSD3B2
   Evidence: PMID 11134149, 10487690

26. 5alpha-androstane-3,17-dione:NADP+ delta4-oxidoreductase (MAR02014), EC 1.3.1.3, 1.3.99.6
   4-androstene-3,17-dione + H+ + NADPH <=> 5alpha-androstane-3,17-dione + NADP+  (cytosol)
   Genes: AKR1D1

27. Androsterone:NAD+ oxidoreductase (MAR02016), EC 1.1.1.209, 1.1.1.213, 1.1.1.50
   5alpha-androstane-3,17-dione + H+ + NADH => androsterone + NAD+  (cytosol)
   Genes: AKR1C2 or AKR1C1 or AKR1C3 or AKR1C4

28. Androsterone:NADP+ oxidoreductase (MAR02018), EC 1.1.1.209, 1.1.1.213, 1.1.1.50
   5alpha-androstane-3,17-dione + H+ + NADPH => androsterone + NADP+  (cytosol)
   Genes: AKR1C2 or AKR1C1 or AKR1C3 or AKR1C4

29. 3'-phosphoadenylylsulfate:alcohol sulfotransferase (MAR01969), EC 2.8.2.4
   dehydroepiandrosterone + PAPS => dehydroepiandrosterone sulfate + H+ + PAP  (cytosol)
   Genes: SULT1E1
   Evidence: PMID 7589785, 10049998

30. MAR01959, EC 1.14.99.-
   17alpha-hydroxypregnenolone + NADPH + O2 => acetate + dehydroepiandrosterone + H2O + NADP+  (cytosol)
   Genes: CYP17A1 or BCO2
   Evidence: PMID 7578007, 10049998, 7578007, 10049998

31. MAR01962, EC 2.8.2.2
   17alpha-hydroxypregnenolone + PAPS => 17alpha-hydroxypregnenolone sulfate + H+ + PAP  (cytosol)
   Genes: SULT2B1
   Evidence: PMID 1606923, 10049998

32. MAR01963, EC 3.1.6.2
   17alpha-hydroxypregnenolone sulfate + H2O => 17alpha-hydroxypregnenolone + H+ + sulfate  (cytosol)
   Genes: STS
   Evidence: PMID 1606923, 10049998

33. 17alpha-Hydroxypregnenolone:NAD+ 3-oxidoreductase (MAR01982), EC 1.1.1.145
   17alpha-hydroxypregnenolone + NAD+ => H+ + NADH + pregn-5-ene-3,20-dione-17-ol  (cytosol)
   Genes: HSD3B1 or HSD3B2
   Evidence: PMID 2243100, 2770297, 1944309, 12832414

34. MAR01983, EC 5.3.3.1
   pregn-5-ene-3,20-dione-17-ol => 17alpha-hydroxyprogesterone  (cytosol)
   Genes: HSD3B1 or HSD3B2
   Evidence: PMID 2243100

35. 3'-phosphoadenylyl-sulfate:pregnenolone sulfotransferase (MAR01952), EC 2.8.2.2
   PAPS + pregnenolone => H+ + PAP + pregnenolone sulfate  (cytosol)
   Genes: SULT2B1

36. Pregnenolone-sulfate sulfohydrolase (MAR01953), EC 3.1.6.2
   H2O + pregnenolone sulfate => H+ + pregnenolone + sulfate  (cytosol)
   Genes: STS
   Evidence: PMID 10049998, 1606923